One subsystem of Path2Models BMID000000142032, a genome-scale metabolic model of Rhodobacter sphaeroides (strain ATCC 17025 / ATH 2.4.3): 17 reactions and 24 genes.
The model assigns no subsystems; reactions are grouped by the KEGG pathway of their KEGG reaction, so a group may be only a fragment of its pathway. Arrows are two-way because the pipeline did not curate directions.

reaction | equation | compartment | EC | gene rule | PMID
Acetyl-CoA:acetyl-CoA C-acetyltransferase | CoA + acetoacetyl-CoA(4-) ⇌ 2 acetyl-CoA(4-) | intracellular | 2.3.1.16, 2.3.1.9 | Rsph17025_0012 or Rsph17025_2295 or Rsph17025_2466 or Rsph17025_2833 or Rsph17025_3940 | -
malonyl-CoA carboxy-lyase (acetyl-CoA-forming) | H(+) + malonyl-CoA(5-) ⇌ CO(2) + acetyl-CoA(4-) | intracellular | 4.1.1.9 | Rsph17025_3567 | -
3-Oxopropanoate:NAD+ oxidoreductase (decarboxylating, CoA-acetylating) | CoA + 3-oxopropanoate + NAD(+) ⇌ NADH(2-) + CO(2) + acetyl-CoA(4-) | intracellular | 1.2.1.-, 1.2.1.18, 1.2.1.27 | Rsph17025_1389 or MetaCyc_GHE1_2716_MONOMER | -
3-Oxopropanoate:NADP+ oxidoreductase (decarboxylating, CoA-acetylating) | CO(2) + acetyl-CoA(4-) + NADPH ⇌ CoA + 3-oxopropanoate + NADP(+) | intracellular | 1.2.1.-, 1.2.1.18 | Rsph17025_1389 | -
3-oxopropanoate:NADP+ oxidoreductase (CoA-malonylating) | H(+) + malonyl-CoA(5-) + NADPH ⇌ CoA + 3-oxopropanoate + NADP(+) | intracellular | 1.2.1.-, 1.2.1.18, 1.2.1.75 | Rsph17025_1389 | -
Acetyl-CoA:carbon-dioxide ligase (ADP-forming) | H(+) + malonyl-CoA(5-) + ADP + phosphate ⇌ acetyl-CoA(4-) + ATP + bicarbonate | intracellular | 6.4.1.2 | Rsph17025_1454 or Rsph17025_1455 or Rsph17025_2479 or Rsph17025_2986 | -
Propanoyl-CoA:carbon-dioxide ligase (ADP-forming) | H(+) + (S)-methylmalonyl-CoA(5-) + ADP + phosphate ⇌ ATP + bicarbonate + propionyl-CoA(4-) | intracellular | 6.4.1.3 | Rsph17025_2302 or Rsph17025_2305 | -
(S)-Methylmalonate semialdehyde:NAD+ oxidoreductase (CoA-propanoylating) | CoA + NAD(+) + (S)-methylmalonate semialdehyde ⇌ NADH(2-) + CO(2) + propionyl-CoA(4-) | intracellular | 1.2.1.27 | Rsph17025_1389 | -
3-Oxopropanoate:NAD+ oxidoreductase (decarboxylating, CoA-acetylating) | H(+) + NADH(2-) + (R)-methylmalonyl-CoA(5-) ⇌ CoA + NAD(+) + (S)-methylmalonate semialdehyde | intracellular | 1.2.1.18 | Rsph17025_1389 | -
Propionyladenylate:CoA propionyltransferase | H(+) + AMP + propionyl-CoA(4-) ⇌ CoA + propanoyl-AMP(1-) | intracellular | 6.2.1.1, 6.2.1.17 | Rsph17025_0273 or Rsph17025_0510 or Rsph17025_0782 | -
ATP:propanoate adenylyltransferase | H(+) + ATP + propionate ⇌ diphosphate(3-) + propanoyl-AMP(1-) | intracellular | 2.8.3.1, 6.2.1.1, 6.2.1.17 | Rsph17025_0273 or Rsph17025_0510 or Rsph17025_0782 | -
3-Hydroxypropionyl-CoA hydro-lyase | H2O + acryloyl-CoA(4-) ⇌ 3-hydroxypropanoyl-CoA(4-) | intracellular | 4.2.1.116, 4.2.1.17 | Rsph17025_2296 | -
ATP:propanoate phosphotransferase | ATP + propionate ⇌ propanoyl phosphate + ADP | intracellular | 2.7.2.1, 2.7.2.15 | Rsph17025_2692 or MetaCyc_GHE1_4019_MONOMER | -
Succinate:CoA ligase (ADP-forming) | ADP + phosphate + succinyl-CoA(5-) ⇌ CoA + succinate(2-) + ATP | intracellular | 6.2.1.4, 6.2.1.5 | Rsph17025_0078 or Rsph17025_0079 | -
Succinate:CoA ligase (GDP-forming) | H(+) + CoA + succinate(2-) + GTP ⇌ GDP(2-) + phosphate + succinyl-CoA(5-) | intracellular | 6.2.1.4 | Rsph17025_0078 or Rsph17025_0079 | -
(R)-Methylmalonyl-CoA CoA-carbonylmutase | succinyl-CoA(5-) ⇌ (R)-methylmalonyl-CoA(5-) | intracellular | 5.4.99.2 | Rsph17025_2300 | -
Methylmalonyl-CoA epimerase | (R)-methylmalonyl-CoA(5-) ⇌ (S)-methylmalonyl-CoA(5-) | intracellular | 5.1.99.1 | Rsph17025_0368 | -

Genes: Rsph17025_0078, Rsph17025_0079, Rsph17025_0012, Rsph17025_2295, Rsph17025_2466, Rsph17025_2833, Rsph17025_3940, Rsph17025_2300, Rsph17025_0368, Rsph17025_2302, Rsph17025_2305, Rsph17025_1389, Rsph17025_2296, Rsph17025_3567, MetaCyc_GHE1_2716_MONOMER, Rsph17025_1454, Rsph17025_1455, Rsph17025_2479, Rsph17025_2986, Rsph17025_0273, Rsph17025_0510, Rsph17025_0782, Rsph17025_2692, MetaCyc_GHE1_4019_MONOMER

Subsystem: Propanoate metabolism